Pathway: Metabolic pathways - Streptococcus pneumoniae ST556 (serotype 19F) (part 4 of 4)
KEGG pathway snd01100
Organism: Streptococcus pneumoniae ST556 (serotype 19F) (Prokaryotes > Bacteria > Bacilli > Streptococcus)
Genes are placed on KEGG's reference pathway by orthology. The organism may not use every step.

Further reactions
- Biotin <=> Biotinyl-5'-AMP. ATP + Biotin <=> Diphosphate + Biotinyl-5'-AMP (R01074, EC 6.3.4.15). Catalysed by BirA family transcriptional regulator, biotin operon repressor / biotin---[acetyl-CoA-carboxylase] ligase: MYY_1798.
- Biotinyl-5'-AMP <=> Holo-[carboxylase]. Biotinyl-5'-AMP + Apo-[carboxylase] <=> AMP + Holo-[carboxylase] (R05145, EC 6.3.4.15). Catalysed by BirA family transcriptional regulator, biotin operon repressor / biotin---[acetyl-CoA-carboxylase] ligase: MYY_1798.
- HCO3- <=> CO2. HCO3- + H+ <=> CO2 + H2O (R10092, EC 4.2.1.1). Catalysed by carbonic anhydrase: MYY_0100.
- Starch <=> Dextrin. Starch <=> Dextrin + Maltose (R02112, EC 3.2.1.1). Catalysed by alpha-amylase: MYY_0907.
- Maltodextrin <=> Maltose. Maltodextrin + H2O <=> Maltose (R11262, EC 3.2.1.1). Catalysed by alpha-amylase: MYY_0907.
- Maltose <=> D-Glucose. Amylose + n D-Glucose <=> n Maltose (R05196, EC 2.4.1.25). Catalysed by 4-alpha-glucanotransferase: MYY_2024.
- S-Adenosyl-L-homocysteine <=> S-Inosyl-L-homocysteine. S-Adenosyl-L-homocysteine + H2O <=> S-Inosyl-L-homocysteine + Ammonia (R00193, EC 3.5.4.28). Catalysed by 5-methylthioadenosine/S-adenosylhomocysteine deaminase: MYY_0933.
- Tetrahydrobiopterin <=> 7,8-Dihydrobiopterin. Tetrahydrobiopterin + NADP+ <=> 7,8-Dihydrobiopterin + NADPH + H+ (R11765, EC 1.5.1.3). Catalysed by dihydrofolate reductase: MYY_1504.
- N-Acetylneuraminate <=> N-Acetyl-D-mannosamine. N-Acetylneuraminate <=> N-Acetyl-D-mannosamine + Pyruvate (R01811, EC 4.1.3.3). Catalysed by N-acetylneuraminate lyase: MYY_1600.
- Galactosylceramide <=> GM4. Galactosylceramide + N-Acetylneuraminate <=> GM4 + H2O (R04018, EC 3.2.1.18). Catalysed by sialidase-1: MYY_1610, MYY_1615.
- Propanoate <=> Propanoyl phosphate. ATP + Propanoate <=> ADP + Propanoyl phosphate (R01353, EC 2.7.2.1). Catalysed by acetate kinase: MYY_1963.
- D-Galactosamine 6-phosphate <=> D-Tagatose 6-phosphate. D-Galactosamine 6-phosphate + H2O <=> D-Tagatose 6-phosphate + Ammonia (R08365, EC 3.5.99.-). Catalysed by D-galactosamine 6-phosphate deaminase/isomerase: agaS (MYY_0139).
- D-Tagatose 6-phosphate <=> D-Tagatose 1,6-bisphosphate. D-Tagatose 6-phosphate + ATP <=> D-Tagatose 1,6-bisphosphate + ADP (R03236, EC 2.7.1.11, 2.7.1.144). Catalysed by 6-phosphofructokinase 1: MYY_1301; tagatose 6-phosphate kinase: MYY_1044.
- D-Tagatose 1,6-bisphosphate <=> D-Glyceraldehyde 3-phosphate. D-Tagatose 1,6-bisphosphate <=> Glycerone phosphate + D-Glyceraldehyde 3-phosphate (R01069, EC 4.1.2.40). Catalysed by tagatose 1,6-diphosphate aldolase: MYY_1045.
- D-Tagatose 6-phosphate <=> D-Tagatose 1,6-bisphosphate. CTP + D-Tagatose 6-phosphate <=> CDP + D-Tagatose 1,6-bisphosphate (R03237, EC 2.7.1.11). Catalysed by 6-phosphofructokinase 1: MYY_1301.
- D-Tagatose 6-phosphate <=> D-Tagatose 1,6-bisphosphate. UTP + D-Tagatose 6-phosphate <=> UDP + D-Tagatose 1,6-bisphosphate (R03238, EC 2.7.1.11). Catalysed by 6-phosphofructokinase 1: MYY_1301.
- D-Tagatose 6-phosphate <=> D-Tagatose 1,6-bisphosphate. ITP + D-Tagatose 6-phosphate <=> IDP + D-Tagatose 1,6-bisphosphate (R03239, EC 2.7.1.11). Catalysed by 6-phosphofructokinase 1: MYY_1301.
- myo-Inositol 4-phosphate <=> myo-Inositol. myo-Inositol 4-phosphate + H2O <=> myo-Inositol + Orthophosphate (R01186, EC 3.1.3.25). Catalysed by myo-inositol-1(or 4)-monophosphatase: MYY_0887.
- Glycerone <=> Glycerone phosphate. Phosphoenolpyruvate + Glycerone <=> Pyruvate + Glycerone phosphate (R01012, EC 2.7.1.121). Catalysed by phosphoenolpyruvate---glycerone phosphotransferase subunit DhaM: MYY_1199.
- Glycerone <=> Glycerol. Glycerol + NAD+ <=> Glycerone + NADH + H+ (R01034, EC 1.1.1.6). Catalysed by glycerol dehydrogenase: MYY_0335.
- Agmatine <=> N-Carbamoylputrescine. Agmatine + H2O <=> N-Carbamoylputrescine + Ammonia (R01416, EC 3.5.3.12). Catalysed by agmatine deiminase: MYY_1278.
- N-Carbamoylputrescine <=> Putrescine. N-Carbamoylputrescine + H2O <=> Putrescine + CO2 + Ammonia (R01152, EC 3.5.1.53). Catalysed by N-carbamoylputrescine amidase: MYY_1277.
- Agmatine <=> N1-[(S)-3-amino-3-carboxypropyl]agmatine. N1-[(S)-3-amino-3-carboxypropyl]agmatine + NADP+ + H2O <=> Agmatine + L-Aspartate 4-semialdehyde + NADPH + H+ (R13291, EC 1.5.1.55). Catalysed by carboxyaminopropylagmatine dehydrogenase: MYY_1280.
- N1-[(S)-3-amino-3-carboxypropyl]agmatine <=> N1-(3-Aminopropyl)agmatine. N1-[(S)-3-amino-3-carboxypropyl]agmatine <=> N1-(3-Aminopropyl)agmatine + CO2 (R13284, EC 4.1.1.127). Catalysed by carboxyaminopropylagmatine decarboxylase: MYY_1279.
- 3,4-Dihydroxymandelaldehyde <=> 3,4-Dihydroxyphenylethyleneglycol. 3,4-Dihydroxyphenylethyleneglycol + NAD+ <=> 3,4-Dihydroxymandelaldehyde + NADH + H+ (R04880, EC 1.1.1.1). Catalysed by acetaldehyde dehydrogenase / alcohol dehydrogenase: MYY_1945; alcohol dehydrogenase, propanol-preferring: adhP.
- 3'-Phosphoadenylyl sulfate <=> Adenylyl sulfate. 3'-Phosphoadenylyl sulfate + H2O <=> Adenylyl sulfate + Orthophosphate (R00508, EC 3.1.3.7). Catalysed by bifunctional oligoribonuclease and PAP phosphatase NrnA: MYY_0942.
- Lactose <=> alpha-D-Glucose + D-Galactose. Lactose + H2O <=> alpha-D-Glucose + D-Galactose (R01678, EC 3.2.1.23). Catalysed by beta-galactosidase: MYY_0692.
- Lactose <=> Lactose 6'-phosphate. Protein N(pi)-phospho-L-histidine + Lactose <=> Protein histidine + Lactose 6'-phosphate (R04393, EC 2.7.1.207). Catalysed by lactose PTS system EIIA component: MYY_0546, MYY_1047; lactose PTS system EIICB component: MYY_0548, MYY_1048.
- Lactose 6'-phosphate <=> D-Galactose 6-phosphate. Lactose 6'-phosphate + H2O <=> beta-D-Glucose + D-Galactose 6-phosphate (R03256, EC 3.2.1.85). Catalysed by 6-phospho-beta-galactosidase: MYY_0547, MYY_1049.
- D-Galactose 6-phosphate <=> D-Tagatose 6-phosphate (R03240, EC 5.3.1.26). Catalysed by galactose-6-phosphate isomerase: MYY_1042, MYY_1043.
- Raffinose <=> Sucrose. Raffinose + H2O <=> D-Galactose + Sucrose (R01103, EC 3.2.1.22). Catalysed by alpha-galactosidase: MYY_1796.
- Raffinose <=> Melibiose. Raffinose + H2O <=> Melibiose + D-Fructose (R02410, EC 3.2.1.26). Catalysed by beta-fructofuranosidase: MYY_1643, MYY_1698.
- Melibiose <=> D-Glucose. Melibiose + H2O <=> D-Galactose + D-Glucose (R01101, EC 3.2.1.22). Catalysed by alpha-galactosidase: MYY_1796.
- Stachyose <=> D-Gal alpha 1->6D-Gal alpha 1->6D-Glucose. Stachyose + H2O <=> D-Gal alpha 1->6D-Gal alpha 1->6D-Glucose + D-Fructose (R03635, EC 3.2.1.26). Catalysed by beta-fructofuranosidase: MYY_1643, MYY_1698.
- D-Gal alpha 1->6D-Gal alpha 1->6D-Glucose <=> D-Galactose. D-Gal alpha 1->6D-Gal alpha 1->6D-Glucose + H2O <=> D-Galactose + Melibiose (R05549, EC 3.2.1.22). Catalysed by alpha-galactosidase: MYY_1796.
- Raffinose <=> Stachyose. Stachyose + H2O <=> Raffinose + D-Galactose (R03634, EC 3.2.1.22). Catalysed by alpha-galactosidase: MYY_1796.
- sn-Glycerol 3-phosphate <=> Glycerone phosphate. sn-Glycerol 3-phosphate + NAD+ <=> Glycerone phosphate + NADH + H+ (R00842, EC 1.1.1.94). Catalysed by glycerol-3-phosphate dehydrogenase (NAD(P)+): MYY_2010.
- sn-Glycerol 3-phosphate <=> Glycerone phosphate. sn-Glycerol 3-phosphate + NADP+ <=> Glycerone phosphate + NADPH + H+ (R00844, EC 1.1.1.94). Catalysed by glycerol-3-phosphate dehydrogenase (NAD(P)+): MYY_2010.
- sn-Glycerol 3-phosphate <=> Glycerone phosphate. sn-Glycerol 3-phosphate + Oxygen <=> Glycerone phosphate + Hydrogen peroxide (R00846, EC 1.1.3.21). Catalysed by alpha-glycerophosphate oxidase: MYY_2104.
- sn-Glycerol 3-phosphate <=> Glycerol. ATP + Glycerol <=> ADP + sn-Glycerol 3-phosphate (R00847, EC 2.7.1.30). Catalysed by glycerol kinase: glpK (MYY_2105).
- sn-Glycerol 3-phosphate <=> 1-Acyl-sn-glycerol 3-phosphate. Acyl phosphate + sn-Glycerol 3-phosphate <=> 1-Acyl-sn-glycerol 3-phosphate + Orthophosphate (R12241, EC 2.3.1.275). Catalysed by acyl phosphate:glycerol-3-phosphate acyltransferase: MYY_1347.
- 1,2-Diacyl-sn-glycerol <=> 1,2-Diacyl-3-alpha-D-glucosyl-sn-glycerol. UDP-glucose + 1,2-Diacyl-sn-glycerol <=> UDP + 1,2-Diacyl-3-alpha-D-glucosyl-sn-glycerol (R10850, EC 2.4.1.337). Catalysed by 1,2-diacylglycerol 3-alpha-glucosyltransferase: MYY_1123.
- N-Acetyl-D-glucosamine 6-phosphate <=> D-Glucosamine 6-phosphate. N-Acetyl-D-glucosamine 6-phosphate + H2O <=> D-Glucosamine 6-phosphate + Acetate (R02059, EC 3.5.1.25). Catalysed by N-acetylglucosamine-6-phosphate deacetylase: MYY_1975.
- N-Acetyl-D-glucosamine 6-phosphate <=> N-Acetyl-D-mannosamine 6-phosphate (R02087, EC 5.1.3.9). Catalysed by N-acylglucosamine-6-phosphate 2-epimerase: MYY_1608.
- Lactosylceramide <=> Globotriaosylceramide. H2O + Globotriaosylceramide <=> D-Galactose + Lactosylceramide (R05961, EC 3.2.1.22). Catalysed by alpha-galactosidase: MYY_1796.
- Globotriaosylceramide <=> Globoside. H2O + Globoside <=> N-Acetyl-D-galactosamine + Globotriaosylceramide (R05963, EC 3.2.1.52). Catalysed by hexosaminidase: MYY_0132, MYY_2061.
- GM3 <=> GM2. GM2 + H2O <=> GM3 + N-Acetyl-D-galactosamine (R06004, EC 3.2.1.52). Catalysed by hexosaminidase: MYY_0132, MYY_2061.
- CDP-diacylglycerol <=> Phosphatidylglycerophosphate. CDP-diacylglycerol + sn-Glycerol 3-phosphate <=> CMP + Phosphatidylglycerophosphate (R01801, EC 2.7.8.5). Catalysed by CDP-diacylglycerol---glycerol-3-phosphate 3-phosphatidyltransferase: MYY_2145.
- Phosphatidylglycerophosphate <=> Phosphatidylglycerol. Phosphatidylglycerophosphate + H2O <=> Phosphatidylglycerol + Orthophosphate (R02029, EC 3.1.3.27). Catalysed by phosphatidylglycerophosphatase: MYY_1669.
- Cardiolipin <=> Phosphatidylglycerol. 2 Phosphatidylglycerol <=> Cardiolipin + Glycerol (R07390, EC 2.7.8.-). Catalysed by cardiolipin synthase A/B: MYY_0281.
- D-Glucose 6-phosphate <=> D-Glucose. ATP + D-Glucose <=> ADP + D-Glucose 6-phosphate (R00299, EC 2.7.1.2). Catalysed by glucokinase: MYY_0713.
- D-Glucose 6-phosphate <=> D-Fructose 6-phosphate (R00771, EC 5.3.1.9). Catalysed by glucose-6-phosphate isomerase: pgi.
- Lactosylceramide <=> Glucosylceramide. Lactosylceramide + H2O <=> Glucosylceramide + D-Galactose (R03355, EC 3.2.1.23). Catalysed by beta-galactosidase: MYY_0692.
- Lactosylceramide sulfate <=> Gangliotriaosylceramide-II3 sulfate. Gangliotriaosylceramide-II3 sulfate + H2O <=> Lactosylceramide sulfate + N-Acetyl-D-galactosamine (R12963, EC 3.2.1.52). Catalysed by hexosaminidase: MYY_0132, MYY_2061.
- Cys-Gly <=> Glycine + L-Cysteine. Cys-Gly + H2O <=> L-Cysteine + Glycine (R00899, EC 3.4.11.2). Catalysed by aminopeptidase N: MYY_1394.
- R-S-Cysteinylglycine <=> S-Substituted L-cysteine. R-S-Cysteinylglycine + H2O <=> S-Substituted L-cysteine + Glycine (R04951, EC 3.4.11.2). Catalysed by aminopeptidase N: MYY_1394.
- Glutathione disulfide <=> Glutathione. 2 Glutathione + NADP+ <=> Glutathione disulfide + NADPH + H+ (R00115, EC 1.8.1.7). Catalysed by glutathione reductase (NADPH): MYY_1408.
- Glutathione disulfide <=> Glutathione. Hydrogen peroxide + 2 Glutathione <=> Glutathione disulfide + 2 H2O (R00274, EC 1.11.1.9). Catalysed by glutathione peroxidase: MYY_0396.
- L-Fucose <=> L-Fuculose (R03163, EC 5.3.1.25, 5.3.1.3). Catalysed by L-fucose/D-arabinose isomerase: fucI (MYY_2078).
- L-Fuculose 1-phosphate <=> Glycerone phosphate. L-Fuculose 1-phosphate <=> Glycerone phosphate + (S)-Lactaldehyde (R02262, EC 4.1.2.17). Catalysed by L-fuculose-phosphate aldolase: MYY_2086.
- 4-Hydroxy-2-oxoglutarate <=> Glyoxylate. 4-Hydroxy-2-oxoglutarate <=> Pyruvate + Glyoxylate (R00470, EC 4.1.3.42). Catalysed by 2-dehydro-3-deoxyphosphogluconate aldolase / (4S)-4-hydroxy-2-oxoglutarate aldolase: MYY_0399.
- L-Asparagine <=> L-Aspartate. ATP + L-Aspartate + Ammonia <=> AMP + Diphosphate + L-Asparagine (R00483, EC 6.3.1.1). Catalysed by aspartate--ammonia ligase: MYY_1893.
- L-Asparagine <=> L-Aspartate. L-Asparagine + H2O <=> L-Aspartate + Ammonia (R00485, EC 3.5.1.1). Catalysed by L-asparaginase: MYY_1919.
- ITP <=> IMP. ITP + H2O <=> IMP + Diphosphate (R00720, EC 3.6.1.66). Catalysed by XTP/dITP diphosphohydrolase: MYY_1774.
- ITP <=> IDP. ATP + IDP <=> ADP + ITP (R00722, EC 2.7.4.6). Catalysed by nucleoside-diphosphate kinase: MYY_1883.
- Ethanol <=> Acetaldehyde. Ethanol + NAD+ <=> Acetaldehyde + NADH + H+ (R00754, EC 1.1.1.1). Catalysed by acetaldehyde dehydrogenase / alcohol dehydrogenase: MYY_1945; alcohol dehydrogenase, propanol-preferring: adhP.
- ADP-ribose <=> D-Ribose 5-phosphate. ADP-ribose + H2O <=> AMP + D-Ribose 5-phosphate (R01054, EC 3.6.1.13, 3.6.1.-). Catalysed by ADP-ribose diphosphatase: MYY_1216.
- Butanal <=> Butanoyl-CoA. Butanal + CoA + NAD+ <=> Butanoyl-CoA + NADH + H+ (R01172, EC 1.2.1.10). Catalysed by acetaldehyde dehydrogenase / alcohol dehydrogenase: MYY_1945.
- L-Asparagine <=> 2-Oxosuccinamate. L-Asparagine + 2-Oxo acid <=> 2-Oxosuccinamate + L-Amino acid (R01346, EC 2.6.1.14). Catalysed by asparagine---oxo-acid transaminase: MYY_1474.
- Deoxycytidine <=> dCMP. dCMP + H2O <=> Deoxycytidine + Orthophosphate (R01664, EC 3.1.3.-). Catalysed by pyrimidine 5'-nucleotidase: MYY_1198.
- (R)-S-Lactoylglutathione <=> (R)-Lactate. (R)-S-Lactoylglutathione + H2O <=> Glutathione + (R)-Lactate (R01736, EC 3.1.2.6). Catalysed by hydroxyacylglutathione hydrolase: MYY_1571.
- O-Acetyl-L-homoserine <=> L-Homoserine. Acetyl-CoA + L-Homoserine <=> CoA + O-Acetyl-L-homoserine (R01776, EC 2.3.1.31). Catalysed by homoserine O-succinyltransferase/O-acetyltransferase: MYY_1509.
- O-Acetyl-L-homoserine <=> L-Homocysteine. O-Acetyl-L-homoserine + Thiosulfate + Thioredoxin + H+ <=> L-Homocysteine + Sulfite + Thioredoxin disulfide + Acetate (R02026). Catalysed by cystathionine gamma-synthase: MYY_1455.
- (S)-Lactaldehyde <=> Methylglyoxal. (S)-Lactaldehyde + NAD+ <=> Methylglyoxal + NADH + H+ (R10715, EC 1.1.1.6). Catalysed by glycerol dehydrogenase: MYY_0335.
- Nicotinamide-beta-riboside <=> Nicotinamide. Nicotinamide-beta-riboside + Orthophosphate <=> Nicotinamide + alpha-D-Ribose 1-phosphate (R02294, EC 2.4.2.1). Catalysed by purine-nucleoside phosphorylase: MYY_1365; purine-nucleoside phosphorylase: MYY_1361.
- Nicotinamide D-ribonucleotide <=> NAD+. ATP + Nicotinamide D-ribonucleotide <=> Diphosphate + NAD+ (R00137, EC 2.7.7.18). Catalysed by nicotinate-nucleotide adenylyltransferase: nadD.
- L-Rhamnulose <=> L-Rhamnulose 1-phosphate. ATP + L-Rhamnulose <=> ADP + L-Rhamnulose 1-phosphate (R03014, EC 2.7.1.5). Catalysed by rhamnulokinase: MYY_2087.
- Deoxycytidine <=> Deoxyuridine. Deoxycytidine + H2O <=> Deoxyuridine + Ammonia (R02485, EC 3.5.4.5). Catalysed by cytidine deaminase: MYY_1354.
- Deoxyuridine <=> dUMP. ATP + Deoxyuridine <=> ADP + dUMP (R02099, EC 2.7.1.21). Catalysed by thymidine kinase: MYY_1078.
- Deoxyuridine <=> dUMP. dUMP + H2O <=> Deoxyuridine + Orthophosphate (R02102, EC 3.1.3.-). Catalysed by pyrimidine 5'-nucleotidase: MYY_1198.
- Deoxyuridine <=> Uracil. Deoxyuridine + Orthophosphate <=> Uracil + 2-Deoxy-D-ribose 1-phosphate (R02484, EC 2.4.2.2, 2.4.2.1). Catalysed by pyrimidine-nucleoside phosphorylase: deoA; purine-nucleoside phosphorylase: MYY_1365; purine-nucleoside phosphorylase: MYY_1361.
- (R)-S-Lactoylglutathione <=> Methylglyoxal. (R)-S-Lactoylglutathione <=> Glutathione + Methylglyoxal (R02530, EC 4.4.1.5). Catalysed by lactoylglutathione lyase: MYY_1242.
- beta-D-Fructose 6-phosphate <=> alpha-D-Glucose 6-phosphate. alpha-D-Glucose 6-phosphate <=> beta-D-Fructose 6-phosphate (R02740, EC 5.3.1.9). Catalysed by glucose-6-phosphate isomerase: pgi.
- 2-Deoxy-D-ribose 1-phosphate <=> 2-Deoxy-D-ribose 5-phosphate (R02749, EC 5.4.2.7). Catalysed by phosphopentomutase: MYY_1367.
- 2-Deoxy-D-ribose 5-phosphate <=> D-Glyceraldehyde 3-phosphate. 2-Deoxy-D-ribose 5-phosphate <=> D-Glyceraldehyde 3-phosphate + Acetaldehyde (R01066, EC 4.1.2.4). Catalysed by deoxyribose-phosphate aldolase: MYY_1355.
- 3-Oxoacyl-[acyl-carrier protein] <=> (3R)-3-Hydroxyacyl-[acyl-carrier protein]. (3R)-3-Hydroxyacyl-[acyl-carrier protein] + NADP+ <=> 3-Oxoacyl-[acyl-carrier protein] + NADPH + H+ (R02767, EC 1.1.1.100). Catalysed by 3-oxoacyl-[acyl-carrier protein] reductase: MYY_0491, fabG.
- (3R)-3-Hydroxyacyl-[acyl-carrier protein] <=> trans-2,3-Dehydroacyl-[acyl-carrier protein]. (3R)-3-Hydroxyacyl-[acyl-carrier protein] <=> trans-2,3-Dehydroacyl-[acyl-carrier protein] + H2O (R10208, EC 4.2.1.59). Catalysed by 3-hydroxyacyl-[acyl-carrier-protein] dehydratase: MYY_0494.
- UDP-N-acetylmuramoyl-L-alanine <=> UDP-N-acetylmuramoyl-L-alanyl-D-glutamate. ATP + UDP-N-acetylmuramoyl-L-alanine + D-Glutamate <=> ADP + Orthophosphate + UDP-N-acetylmuramoyl-L-alanyl-D-glutamate (R02783, EC 6.3.2.9). Catalysed by UDP-N-acetylmuramoylalanine--D-glutamate ligase: murD (MYY_0731).
- UDP-N-acetylmuramoyl-L-alanyl-D-glutamate <=> UDP-N-acetylmuramoyl-L-alanyl-gamma-D-glutamyl-L-lysine. ATP + UDP-N-acetylmuramoyl-L-alanyl-D-glutamate + L-Lysine <=> ADP + Orthophosphate + UDP-N-acetylmuramoyl-L-alanyl-gamma-D-glutamyl-L-lysine (R02786, EC 6.3.2.7). Catalysed by UDP-N-acetylmuramoyl-L-alanyl-D-glutamate-L-lysine ligase: MYY_1460.
- UDP-N-acetylmuramoyl-L-alanyl-gamma-D-glutamyl-L-lysine <=> UDPMurNAc(oyl-L-Ala-D-gamma-Glu-L-Lys-D-Ala-D-Ala). ATP + UDP-N-acetylmuramoyl-L-alanyl-gamma-D-glutamyl-L-lysine + D-Alanyl-D-alanine <=> ADP + Orthophosphate + UDPMurNAc(oyl-L-Ala-D-gamma-Glu-L-Lys-D-Ala-D-Ala) (R04573, EC 6.3.2.10). Catalysed by UDP-N-acetylmuramoyl-tripeptide--D-alanyl-D-alanine ligase: MYY_1594.
- UDPMurNAc(oyl-L-Ala-D-gamma-Glu-L-Lys-D-Ala-D-Ala) <=> MurAc(oyl-L-Ala-D-gamma-Glu-L-Lys-D-Ala-D-Ala)-diphospho-undecaprenol. UDPMurNAc(oyl-L-Ala-D-gamma-Glu-L-Lys-D-Ala-D-Ala) + di-trans,poly-cis-Undecaprenyl phosphate <=> UMP + MurAc(oyl-L-Ala-D-gamma-Glu-L-Lys-D-Ala-D-Ala)-diphospho-undecaprenol (R05629, EC 2.7.8.13). Catalysed by phospho-N-acetylmuramoyl-pentapeptide-transferase: MYY_0420.
- MurAc(oyl-L-Ala-D-gamma-Glu-L-Lys-D-Ala-D-Ala)-diphospho-undecaprenol <=> Undecaprenyl-diphospho-N-acetylmuramoyl-(N-acetylglucosamine)-L-alanyl-gamma-D-glutamyl-L-lysyl-D-alanyl-D-alanine. MurAc(oyl-L-Ala-D-gamma-Glu-L-Lys-D-Ala-D-Ala)-diphospho-undecaprenol + UDP-N-acetyl-alpha-D-glucosamine <=> Undecaprenyl-diphospho-N-acetylmuramoyl-(N-acetylglucosamine)-L-alanyl-gamma-D-glutamyl-L-lysyl-D-alanyl-D-alanine + UDP (R05662, EC 2.4.1.227). Catalysed by UDP-N-acetylglucosamine--N-acetylmuramyl-(pentapeptide) pyrophosphoryl-undecaprenol N-acetylglucosamine transferase: MYY_0732.
- Undecaprenyl-diphospho-N-acetylmuramoyl-(N-acetylglucosamine)-L-alanyl-gamma-D-glutamyl-L-lysyl-D-alanyl-D-alanine <=> Undecaprenyl-diphospho-N-acetylmuramoyl-(N-acetylglucosamine)-L-alanyl-D-isoglutaminyl-L-lysyl-D-alanyl-D-alanine. ATP + Undecaprenyl-diphospho-N-acetylmuramoyl-(N-acetylglucosamine)-L-alanyl-gamma-D-glutamyl-L-lysyl-D-alanyl-D-alanine + Ammonia <=> ADP + Orthophosphate + Undecaprenyl-diphospho-N-acetylmuramoyl-(N-acetylglucosamine)-L-alanyl-D-isoglutaminyl-L-lysyl-D-alanyl-D-alanine (R05030, EC 6.3.5.13). Catalysed by lipid II isoglutaminyl synthase (glutamine-hydrolysing): MYY_1520; lipid II isoglutaminyl synthase (glutamine-hydrolysing): MYY_1519.
- Undecaprenyl-diphospho-N-acetylmuramoyl-(N-acetylglucosamine)-L-alanyl-gamma-D-glutamyl-L-lysyl-D-alanyl-D-alanine <=> Undecaprenyl-diphospho-N-acetylmuramoyl-(N-acetylglucosamine)-L-alanyl-gamma-D-glutamyl-L-lysyl-(L-alanyl)-D-alanyl-D-alanine. L-Alanyl-tRNA + Undecaprenyl-diphospho-N-acetylmuramoyl-(N-acetylglucosamine)-L-alanyl-gamma-D-glutamyl-L-lysyl-D-alanyl-D-alanine <=> tRNA(Ala) + Undecaprenyl-diphospho-N-acetylmuramoyl-(N-acetylglucosamine)-L-alanyl-gamma-D-glutamyl-L-lysyl-(L-alanyl)-D-alanyl-D-alanine (R08779, EC 2.3.2.10). Catalysed by serine/alanine adding enzyme: MYY_0664.
- Undecaprenyl-diphospho-N-acetylmuramoyl-(N-acetylglucosamine)-L-alanyl-gamma-D-glutamyl-L-lysyl-(L-alanyl)-D-alanyl-D-alanine <=> Undecaprenyl-diphospho-N-acetylmuramoyl-(N-acetylglucosamine)-L-alanyl-gamma-D-glutamyl-L-lysyl-(L-alanyl-L-alanyl)-D-alanyl-D-alanine. L-Alanyl-tRNA + Undecaprenyl-diphospho-N-acetylmuramoyl-(N-acetylglucosamine)-L-alanyl-gamma-D-glutamyl-L-lysyl-(L-alanyl)-D-alanyl-D-alanine <=> tRNA(Ala) + Undecaprenyl-diphospho-N-acetylmuramoyl-(N-acetylglucosamine)-L-alanyl-gamma-D-glutamyl-L-lysyl-(L-alanyl-L-alanyl)-D-alanyl-D-alanine (R08780, EC 2.3.2.-). Catalysed by alanine adding enzyme: MYY_0665.
- XTP <=> Xanthosine 5'-phosphate. XTP + H2O <=> Xanthosine 5'-phosphate + Diphosphate (R02720, EC 3.6.1.66). Catalysed by XTP/dITP diphosphohydrolase: MYY_1774.
- Pantetheine <=> Pantetheine 4'-phosphate. ATP + Pantetheine <=> ADP + Pantetheine 4'-phosphate (R02971, EC 2.7.1.33). Catalysed by type I pantothenate kinase: MYY_1358.
- 3-Mercaptolactate <=> Mercaptopyruvate. 3-Mercaptolactate + NAD+ <=> Mercaptopyruvate + NADH + H+ (R03104, EC 1.1.1.27). Catalysed by L-lactate dehydrogenase: MYY_1019.
- UDP-N-acetylmuramoyl-L-alanine <=> UDP-N-acetylmuramate. ATP + UDP-N-acetylmuramate + L-Alanine <=> ADP + Orthophosphate + UDP-N-acetylmuramoyl-L-alanine (R03193, EC 6.3.2.8). Catalysed by UDP-N-acetylmuramate--alanine ligase: MYY_1451.
- O-Acetyl-L-homoserine <=> L-Cystathionine. O-Acetyl-L-homoserine + L-Cysteine <=> L-Cystathionine + Acetate (R03217, EC 2.5.1.48). Catalysed by cystathionine gamma-synthase: MYY_1455.
- Carbamate <=> Carbamoyl phosphate. ATP + Carbamate <=> ADP + Carbamoyl phosphate (R01395, EC 2.7.2.2, 6.3.5.5). Catalysed by carbamate kinase: MYY_2069; carbamoyl-phosphate synthase large subunit: MYY_0965; carbamoyl-phosphate synthase small subunit: MYY_0964.
- D-Allulose 6-phosphate <=> D-Fructose 6-phosphate (R09031, EC 5.1.3.-). Catalysed by D-allulose-6-phosphate 3-epimerase: MYY_1546.
- L-Selenocysteine <=> L-Alanine + Hydrogen selenide. L-Selenocysteine + Reduced acceptor <=> Hydrogen selenide + L-Alanine + Acceptor (R03599, EC 4.4.1.16). Catalysed by cysteine desulfurase / selenocysteine lyase: MYY_1329.
- Glutaminyl-tRNA <=> L-Glutamyl-tRNA(Gln). Glutaminyl-tRNA + L-Glutamate + Orthophosphate + ADP <=> L-Glutamyl-tRNA(Gln) + L-Glutamine + ATP + H2O (R03905, EC 6.3.5.7). Catalysed by aspartyl-tRNA(Asn)/glutamyl-tRNA(Gln) amidotransferase subunit A: gatA (MYY_0506); aspartyl-tRNA(Asn)/glutamyl-tRNA(Gln) amidotransferase subunit B: MYY_0505; aspartyl-tRNA(Asn)/glutamyl-tRNA(Gln) amidotransferase subunit C: MYY_0507.
- L-Glutamyl-tRNA(Gln) <=> L-Glutamate. ATP + L-Glutamate + tRNA(Gln) <=> AMP + Diphosphate + L-Glutamyl-tRNA(Gln) (R03651, EC 6.1.1.24). Catalysed by nondiscriminating glutamyl-tRNA synthetase: MYY_1988.
- Globoside <=> alpha-D-Galactosyl-(1->4)-beta-D-galactosyl-(1->4)-beta-D-glucosyl-(1<->1)-ceramide. alpha-D-Galactosyl-(1->4)-beta-D-galactosyl-(1->4)-beta-D-glucosyl-(1<->1)-ceramide + N-Acetyl-D-galactosamine <=> Globoside + H2O (R04184, EC 3.2.1.52). Catalysed by hexosaminidase: MYY_0132, MYY_2061.
- alpha-D-Galactosyl-(1->4)-beta-D-galactosyl-(1->4)-beta-D-glucosyl-(1<->1)-ceramide <=> Lactosylceramide. alpha-D-Galactosyl-(1->4)-beta-D-galactosyl-(1->4)-beta-D-glucosyl-(1<->1)-ceramide + H2O <=> D-Galactose + Lactosylceramide (R03618, EC 3.2.1.22). Catalysed by alpha-galactosidase: MYY_1796.
- N-Acetyl-D-galactosaminyl-(N-acetylneuraminyl)-D-galactosyl-D-glucosylceramide <=> GM3. N-Acetyl-D-galactosaminyl-(N-acetylneuraminyl)-D-galactosyl-D-glucosylceramide + H2O <=> GM3 + N-Acetyl-D-galactosamine (R04586, EC 3.2.1.52). Catalysed by hexosaminidase: MYY_0132, MYY_2061.
- GM3 <=> Lactosylceramide. Lactosylceramide + N-Acetylneuraminate <=> GM3 + H2O (R03491, EC 3.2.1.18). Catalysed by sialidase-1: MYY_1610, MYY_1615.
- L-Selenocysteine <=> L-Selenocystathionine. O-Phosphorylhomoserine + L-Selenocysteine <=> L-Selenocystathionine + Orthophosphate (R04944, EC 2.5.1.48). Catalysed by cystathionine gamma-synthase: MYY_1455.
- L-Selenocystathionine <=> Selenohomocysteine. L-Selenocystathionine + H2O <=> Selenohomocysteine + Ammonia + Pyruvate (R04941, EC 4.4.1.13). Catalysed by cysteine-S-conjugate beta-lyase: MYY_1454.
- Selenohomocysteine <=> L-Selenomethionine. Selenohomocysteine + 5-Methyltetrahydropteroyltri-L-glutamate <=> L-Selenomethionine + Tetrahydropteroyltri-L-glutamate (R09365, EC 2.1.1.14). Catalysed by 5-methyltetrahydropteroyltriglutamate--homocysteine methyltransferase: MYY_0639.
- L-Selenomethionine <=> Selenomethionyl-tRNA(Met). ATP + L-Selenomethionine + tRNA(Met) <=> AMP + Diphosphate + Selenomethionyl-tRNA(Met) (R04773, EC 6.1.1.10). Catalysed by methionyl-tRNA synthetase: MYY_1404.
- L-Selenocysteine <=> L-Selenocystathionine. O-Succinyl-L-homoserine + L-Selenocysteine <=> L-Selenocystathionine + Succinate (R04946, EC 2.5.1.48). Catalysed by cystathionine gamma-synthase: MYY_1455.
- GA2 <=> Lactosylceramide. GA2 + H2O <=> Lactosylceramide + N-Acetyl-D-galactosamine (R03492, EC 3.2.1.52). Catalysed by hexosaminidase: MYY_0132, MYY_2061.
- trans-3-Chloroallyl aldehyde <=> trans-3-Chloro-2-propene-1-ol. trans-3-Chloro-2-propene-1-ol + NAD+ <=> trans-3-Chloroallyl aldehyde + NADH + H+ (R05233, EC 1.1.1.1). Catalysed by acetaldehyde dehydrogenase / alcohol dehydrogenase: MYY_1945; alcohol dehydrogenase, propanol-preferring: adhP.
- cis-3-Chloroallyl aldehyde <=> cis-3-Chloro-2-propene-1-ol. cis-3-Chloro-2-propene-1-ol + NAD+ <=> cis-3-Chloroallyl aldehyde + NADH + H+ (R05234, EC 1.1.1.1). Catalysed by acetaldehyde dehydrogenase / alcohol dehydrogenase: MYY_1945; alcohol dehydrogenase, propanol-preferring: adhP.
- 4-Chlorocatechol <=> 5-Chloro-2-hydroxymuconic semialdehyde. 4-Chlorocatechol + Oxygen <=> 5-Chloro-2-hydroxymuconic semialdehyde (R05406, EC 1.13.11.2). Catalysed by catechol 2,3-dioxygenase: MYY_0141.
- (R)-Lipoate <=> Lipoyl-AMP. ATP + (R)-Lipoate <=> Diphosphate + Lipoyl-AMP (R07770, EC 6.3.1.20). Catalysed by lipoate---protein ligase: MYY_1188.
- N-Acetyl-D-galactosamine <=> N-Acetyl-D-galactosamine 6-phosphate. N-Acetyl-D-galactosamine + Protein N(pi)-phospho-L-histidine <=> N-Acetyl-D-galactosamine 6-phosphate + Protein histidine (R08366, EC 2.7.1.-). Catalysed by N-acetylgalactosamine PTS system EIIA component: MYY_0403; N-acetylgalactosamine PTS system EIIB component: MYY_0405; N-acetylgalactosamine PTS system EIIC component: MYY_0406; N-acetylgalactosamine PTS system EIID component: MYY_0407.
- D-Galactosamine <=> D-Galactosamine 6-phosphate. D-Galactosamine + Protein N(pi)-phospho-L-histidine <=> D-Galactosamine 6-phosphate + Protein histidine (R08367, EC 2.7.1.-). Catalysed by N-acetylgalactosamine PTS system EIIA component: MYY_0403.
- Maltose 6'-phosphate <=> Maltose. Maltose 6'-phosphate + H2O <=> Maltose + Orthophosphate (R10486, EC 3.1.3.90). Catalysed by maltose 6'-phosphate phosphatase: MYY_0793.
- Propan-2-ol <=> Acetone. Propan-2-ol + NAD+ <=> Acetone + NADH + H+ (R10703, EC 1.1.1.-). Catalysed by alcohol dehydrogenase: MYY_1974.
- Propane-1,2-diol <=> Hydroxyacetone. Propane-1,2-diol + NAD+ <=> Hydroxyacetone + NADH + H+ (R10717, EC 1.1.1.6). Catalysed by glycerol dehydrogenase: MYY_0335.
- L-Allothreonine <=> L-2-Amino-3-oxobutanoic acid. L-Allothreonine + NADP+ <=> L-2-Amino-3-oxobutanoic acid + NADPH + H+ (R10851, EC 1.1.1.381). Catalysed by 3-hydroxy acid dehydrogenase / malonic semialdehyde reductase: MYY_1810.
- (S)-2-Aminobutanoate <=> 2-Oxobutanoate. (S)-2-Aminobutanoate + 2-Oxoglutarate <=> 2-Oxobutanoate + L-Glutamate (R10991, EC 2.6.1.42). Catalysed by branched-chain amino acid aminotransferase: MYY_1343.
- (R)-Lipoate <=> Enzyme N6-(lipoyl)lysine. ATP + (R)-Lipoate + [Lipoyl-carrier protein]-L-lysine <=> Protein N6-(lipoyl)lysine + AMP + Diphosphate (R11143, EC 6.3.1.20). Catalysed by lipoate---protein ligase: MYY_1188.
- Acyl-[acyl-carrier protein] <=> Acyl phosphate. Acyl-[acyl-carrier protein] + Orthophosphate <=> Acyl phosphate + Acyl-carrier protein (R12240, EC 2.3.1.274). Catalysed by phosphate acyltransferase: MYY_0111.
- (R)-Lipoate <=> Lipoylprotein. ATP + (R)-Lipoate + Glycine cleavage system H <=> Lipoylprotein + AMP + Diphosphate (R12433, EC 6.3.1.20). Catalysed by lipoate---protein ligase: MYY_1188.
- Dihydrolipoate <=> Dihydrolipoyl-AMP. ATP + Dihydrolipoate <=> Dihydrolipoyl-AMP + Diphosphate (R12434). Catalysed by lipoate---protein ligase: MYY_1188.
- Acyl-[acyl-carrier protein] + Malonyl-[acyl-carrier protein] <=> 3-Oxoacyl-[acyl-carrier protein] + CO2 + Acyl-carrier protein (R02768, EC 2.3.1.179). Catalysed by 3-oxoacyl-[acyl-carrier-protein] synthase II: MYY_0492.

Other genes on the map
- MYY_1597: penicillin-binding protein [K00687]
- MYY_1441: ATP synthase F0F1 subunit [K02108]
- MYY_1440: ATP synthase F0F1 subunit [K02109]
- MYY_1442: ATP F0F1 synthase subunit [K02110]
- MYY_1438: ATP F0F1 synthase subunit alpha [K02111; EC 7.1.2.2, 7.2.2.1]
- MYY_1436: ATP synthase subunit beta [K02112; EC 7.1.2.2, 7.2.2.1]
- MYY_1439: ATP synthase F0F1 subunit delta [K02113]
- MYY_1435: ATP synthase F0F1 subunit epsilon [K02114]
- MYY_1437: ATP synthase F0F1 subunit gamma [K02115]
- MYY_03675: fucose isomerase [K02431; EC 5.1.3.29]
- MYY_0875: glucosamine-6-phosphate deaminase [K02564; EC 3.5.99.6]
- MYY_2017: transglycosylase [K03693]
- MYY_0446: penicillin-binding protein [K05366; EC 2.4.99.28, 3.4.16.4]
- MYY_1326: D-alanyl-D-alanine carboxypeptidase [K07258; EC 3.4.16.4]
- MYY_0678: D-alanyl-D-alanine carboxypeptidase [K07260; EC 3.4.17.14]
- MYY_1932: penicillin-binding protein [K12555; EC 2.4.99.28, 3.4.16.4]
- MYY_0419: penicillin-binding protein [K12556]

Modules complete in this genome
- Valine/isoleucine biosynthesis, pyruvate => valine / 2-oxobutanoate => isoleucine (M00019)
- Cysteine biosynthesis, serine => cysteine (M00021)
- Tryptophan biosynthesis, chorismate => tryptophan (M00023)
- Riboflavin biosynthesis, plants and bacteria, GTP => riboflavin/FMN/FAD (M00125)
- C10-C20 isoprenoid biosynthesis, bacteria (M00364)
- De novo purine biosynthesis, PRPP + glutamine => IMP (M00048)
- Adenine ribonucleotide biosynthesis, IMP => ADP,ATP (M00049)
- Guanine ribonucleotide biosynthesis, IMP => GDP,GTP (M00050)
- Pyrimidine ribonucleotide biosynthesis, UMP => UDP/UTP,CDP/CTP (M00052)
- Deoxyribonucleotide biosynthesis, ADP/GDP/CDP/UDP => dATP/dGTP/dCTP/dUTP (M00053)
- C1-unit interconversion, prokaryotes (M00140)
- Glycolysis, core module involving three-carbon compounds (M00002)
- PRPP biosynthesis, ribose-5P => PRPP (M00005)
- Pentose phosphate pathway, oxidative phase, glucose-6P => ribulose-5P (M00006)
- Glycolysis (Embden-Meyerhof pathway), glucose => pyruvate (M00001)
- Proline biosynthesis, glutamate => proline (M00015)
- Methionine biosynthesis, aspartate => homoserine => methionine (M00017)
- Threonine biosynthesis, aspartate => homoserine => threonine (M00018)
- Coenzyme A biosynthesis, pantothenate => CoA (M00120)
- UDP-Glc biosynthesis, Glc => UDP-Glc (M00549)
- Ascorbate degradation, ascorbate => D-xylulose-5P (M00550)
- Galactose degradation, Leloir pathway, galactose => alpha-D-glucose-1P (M00632)
- UDP-Gal biosynthesis, Gal => UDP-Gal (M00554)
- Isoleucine biosynthesis, threonine => 2-oxobutanoate => isoleucine (M00570)
- F-type ATPase, prokaryotes and chloroplasts (M00157)
- Phosphate acetyltransferase-acetate kinase pathway, acetyl-CoA => acetate (M00579)
- Fatty acid biosynthesis, initiation (M00082)
- Fatty acid biosynthesis, elongation (M00083)
- Pyruvate oxidation, pyruvate => acetyl-CoA (M00307)
- Glycogen degradation, glycogen => glucose-6P (M00855)
- dTDP-L-Rha biosynthesis, Glc-1P => dTDP-L-Rha (M00793)
- Glycogen biosynthesis, glucose-1P => glycogen/starch (M00854)
- Pyrimidine deoxyribonucleotide biosynthesis, UDP => dTTP (M00938)
- UDP-GlcNAc biosynthesis, prokaryotes, Fru-6P => UDP-GlcNAc (M00909)
- Pyridoxal phosphate biosynthesis, R5P + glyceraldehyde-3P + glutamine => pyridoxal-P (M00916)
- Thiamine salvage pathway, HMP/HET => TMP (M00899)
- UDP-MurNAc biosynthesis, Fru-6P => UDP-MurNAc (M00995)
- UDP-D-FucNAc4N biosynthesis, UDP-GlcNAc => UDP-D-FucNAc4N (M01037)

Related pathways
- Glycolysis / Gluconeogenesis; Citrate cycle (TCA cycle); Pentose phosphate pathway; Pentose and glucuronate interconversions; Fructose and mannose metabolism; Galactose metabolism; Ascorbate and aldarate metabolism; Fatty acid biosynthesis; Mycolic acid biosynthesis; Oxidative phosphorylation; Arginine biosynthesis; Purine metabolism; Pyrimidine metabolism; Alanine, aspartate and glutamate metabolism; Glycine, serine and threonine metabolism; Monobactam biosynthesis; Cysteine and methionine metabolism; Valine, leucine and isoleucine degradation; Valine, leucine and isoleucine biosynthesis; Lysine biosynthesis; Arginine and proline metabolism; Carbapenem biosynthesis; Benzoate degradation; Phenylalanine, tyrosine and tryptophan biosynthesis; Taurine and hypotaurine metabolism; Selenocompound metabolism; Cyanoamino acid metabolism; D-Amino acid metabolism; Glutathione metabolism; Starch and sucrose metabolism; Other glycan degradation; Amino sugar and nucleotide sugar metabolism; Streptomycin biosynthesis; Polyketide sugar unit biosynthesis; Acarbose and validamycin biosynthesis; O-Antigen nucleotide sugar biosynthesis; Exopolysaccharide biosynthesis; Peptidoglycan biosynthesis; Teichoic acid biosynthesis; Glycerolipid metabolism; Inositol phosphate metabolism; Glycerophospholipid metabolism; Sphingolipid metabolism; Pyruvate metabolism; Xylene degradation; Chloroalkane and chloroalkene degradation; Naphthalene degradation; Glyoxylate and dicarboxylate metabolism; Propanoate metabolism; Butanoate metabolism; C5-Branched dibasic acid metabolism; One carbon pool by folate; Methane metabolism; Carbon fixation by Calvin cycle; Other carbon fixation pathways; Thiamine metabolism; Riboflavin metabolism; Vitamin B6 metabolism; Nicotinate and nicotinamide metabolism; Pantothenate and CoA biosynthesis; Biotin metabolism; Lipoic acid metabolism; Folate biosynthesis; Porphyrin metabolism; Terpenoid backbone biosynthesis; Nitrogen metabolism; Sulfur metabolism
